Vitamin E metabolism in Homo sapiens
Subsystem of blankName (saracardoso/Metabolic_Models), a genome-scale metabolic model of Homo sapiens. It holds 45 reactions and 55 genes.

reaction | equation | compartment | EC | gene rule | PMID
MAR06426 | alpha-tocotrienol + H+ + NADPH + O2 -> 13-hydroxy-alpha-tocotrienol + H2O + NADP+ | cytosol | 1.14.13.30 | CYP4F11 or CYP4F22 or CYP4F2 or CYP4F8 or CYP4F3 | 11997390, 10191290, 12368403, 11997390, 10191290, 12368403
MAR06428 | 13-hydroxy-alpha-tocotrienol + H+ + 2 NADPH + 2 O2 -> 13-carboxy-alpha-tocotrienol + 3 H2O + 2 NADP+ | cytosol | 1.14.13.30 | CYP4F11 or CYP4F22 or CYP4F2 or CYP4F8 or CYP4F3 | 10191290, 11997390, 12368403, 11997390, 12368403, 10191290
MAR06427 | alpha-tocotrienol + H+ + NADPH + O2 -> 13-hydroxy-alpha-tocotrienol + H2O + NADP+ | endoplasmic reticulum | 1.14.13.30 | CYP4F11 or CYP4F22 or CYP4F2 or CYP4F8 or CYP4F3 | 11997390, 10191290, 12368403, 11997390, 10191290, 12368403 Closed in the default model.
MAR06429 | 13-hydroxy-alpha-tocotrienol + H+ + 2 NADPH + 2 O2 -> 13-carboxy-alpha-tocotrienol + 3 H2O + 2 NADP+ | endoplasmic reticulum | 1.14.13.30 | CYP4F11 or CYP4F22 or CYP4F2 or CYP4F8 or CYP4F3 | 10191290, 11997390, 12368403, 11997390, 12368403, 10191290 Closed in the default model.
MAR06432 | 13-carboxy-alpha-tocotrienol + ATP + CoA + 2 H2O + NAD+ -> 11-carboxy-alpha-tocotrienol + AMP + 2 H+ + NADH + PPi + propanoyl-CoA | mitochondria | 1.1.1.35, 1.3.3.6, 2.3.1.154, 2.3.1.16, 3.1.2.2, 4.2.1.17, 5.1.99.4, 6.2.1.- | ACAA1 or HSD17B10 or HADHA or ACOX3 or ACOT7 or ACOT8 or ACOT2 or ECHS1 or SLC27A1 or HSD17B4 or BAAT or HADHB or HADH or SLC27A2 or SLC27A3 or AASDH or ACOX1 or ACSF2 or SLC27A4 or ACAA2 or ACSF3 or ACOT4 or ACOT1 or AMACR | -
MAR06433 | 11-carboxy-alpha-tocotrienol + ATP + CoA + 2 H2O + NAD+ + O2 -> 9-carboxy-alpha-tocotrienol + acetyl-CoA + AMP + 2 H+ + H2O2 + NADH + PPi | mitochondria | 1.1.1.35, 1.3.1.34, 1.3.3.6, 2.3.1.16, 3.1.2.2, 3.1.2.27, 4.2.1.17, 5.1.99.4, 5.3.3.8, 6.2.1.- | ACAA1 or HSD17B10 or HADHA or ACOX3 or ACOT7 or ACOT8 or DECR1 or ACOT2 or ECHS1 or SLC27A1 or HSD17B4 or BAAT or HADHB or HADH or SLC27A2 or SLC27A3 or AASDH or ACOX1 or ACSF2 or SLC27A4 or ACAA2 or ECI1 or ACSF3 or ACOT4 or ACOT1 or ECI2 or AMACR or DECR2 | -
MAR06434 | 9-carboxy-alpha-tocotrienol + ATP + CoA + 2 H2O + NAD+ -> 7-carboxy-alpha-tocotrienol + AMP + 2 H+ + NADH + PPi + propanoyl-CoA | mitochondria | - | - | -
MAR06435 | 7-carboxy-alpha-tocotrienol + ATP + CoA + 2 H2O + O2 -> 5-carboxy-alpha-chromanol + acetyl-CoA + AMP + H+ + H2O2 + PPi | mitochondria | 1.1.1.35, 1.3.1.34, 1.3.3.6, 2.3.1.16, 3.1.2.2, 3.1.2.27, 4.2.1.17, 5.1.99.4, 5.3.3.8, 6.2.1.- | ACAA1 or HSD17B10 or HADHA or ACOX3 or ACOT7 or ACOT8 or DECR1 or ACOT2 or ECHS1 or SLC27A1 or HSD17B4 or BAAT or HADHB or HADH or SLC27A2 or SLC27A3 or AASDH or ACOX1 or ACSF2 or SLC27A4 or ACAA2 or ECI1 or ACSF3 or ACOT4 or ACOT1 or ECI2 or AMACR or DECR2 | -
MAR06436 | 5-carboxy-alpha-chromanol + ATP + CoA + 2 H2O + NAD+ + O2 -> 3-carboxy-alpha-chromanol + AMP + 2 H+ + H2O2 + NADH + PPi + propanoyl-CoA | mitochondria | 1.1.1.35, 1.3.3.6, 2.3.1.154, 2.3.1.16, 3.1.2.2, 4.2.1.17, 5.1.99.4, 6.2.1.- | ACAA1 or HSD17B10 or HADHA or ACOX3 or ACOT7 or ACOT8 or ACOT2 or ECHS1 or SLC27A1 or HSD17B4 or BAAT or HADHB or HADH or SLC27A2 or SLC27A3 or AASDH or ACOX1 or ACSF2 or SLC27A4 or ACAA2 or ACSF3 or ACOT4 or ACOT1 or AMACR | -
MAR06441 | gamma-tocotrienol + H+ + NADPH + O2 -> 13-hydroxy-gamma-tocotrienol + H2O + NADP+ | cytosol | 1.14.13.30 | CYP4F11 or CYP4F22 or CYP4F2 or CYP4F8 or CYP4F3 | 11997390, 10191290, 12368403, 11997390, 10191290, 12368403
MAR06443 | 13-hydroxy-gamma-tocotrienol + H+ + 2 NADPH + 2 O2 -> 13-carboxy-gamma-tocotrienol + 3 H2O + 2 NADP+ | cytosol | 1.14.13.30 | CYP4F11 or CYP4F22 or CYP4F2 or CYP4F8 or CYP4F3 | 11997390, 10191290, 12368403, 11997390, 10191290, 12368403
MAR06442 | gamma-tocotrienol + H+ + NADPH + O2 -> 13-hydroxy-gamma-tocotrienol + H2O + NADP+ | endoplasmic reticulum | 1.14.13.30 | CYP4F11 or CYP4F22 or CYP4F2 or CYP4F8 or CYP4F3 | 11997390, 10191290, 12368403, 11997390, 10191290, 12368403 Closed in the default model.
MAR06444 | 13-hydroxy-gamma-tocotrienol + H+ + 2 NADPH + 2 O2 -> 13-carboxy-gamma-tocotrienol + 3 H2O + 2 NADP+ | endoplasmic reticulum | 1.14.13.30 | CYP4F11 or CYP4F22 or CYP4F2 or CYP4F8 or CYP4F3 | 11997390, 10191290, 12368403, 11997390, 10191290, 12368403 Closed in the default model.
MAR06447 | 13-carboxy-gamma-tocotrienol + ATP + CoA + 2 H2O + NAD+ -> 11-carboxy-gamma-tocotrienol + AMP + 2 H+ + NADH + PPi + propanoyl-CoA | mitochondria | - | - | -
MAR06448 | 11-carboxy-gamma-tocotrienol + ATP + CoA + 2 H2O + NAD+ + O2 -> 9-carboxy-gamma-tocotrienol + acetyl-CoA + AMP + 2 H+ + H2O2 + NADH + PPi | mitochondria | 1.1.1.35, 1.3.1.34, 1.3.3.6, 2.3.1.16, 3.1.2.2, 3.1.2.27, 4.2.1.17, 5.1.99.4, 5.3.3.8, 6.2.1.- | ACAA1 or HSD17B10 or HADHA or ACOX3 or ACOT7 or ACOT8 or DECR1 or ACOT2 or ECHS1 or SLC27A1 or HSD17B4 or BAAT or HADHB or HADH or SLC27A2 or SLC27A3 or AASDH or ACOX1 or ACSF2 or SLC27A4 or ACAA2 or ECI1 or ACSF3 or ACOT4 or ACOT1 or ECI2 or AMACR or DECR2 | -
MAR06450 | 9-carboxy-gamma-tocotrienol + ATP + CoA + 2 H2O + NAD+ -> 7-carboxy-gamma-tocotrienol + AMP + 2 H+ + NADH + PPi + propanoyl-CoA | mitochondria | 1.1.1.35, 1.3.3.6, 2.3.1.154, 2.3.1.16, 3.1.2.2, 4.2.1.17, 5.1.99.4, 6.2.1.- | ACAA1 or HSD17B10 or HADHA or ACOX3 or ACOT7 or ACOT8 or ACOT2 or ECHS1 or SLC27A1 or HSD17B4 or BAAT or HADHB or HADH or SLC27A2 or SLC27A3 or AASDH or ACOX1 or ACSF2 or SLC27A4 or ACAA2 or ACSF3 or ACOT4 or ACOT1 or AMACR | -
MAR06451 | 7-carboxy-gamma-tocotrienol + ATP + CoA + 2 H2O + O2 -> 5-carboxy-gamma-chromanol + acetyl-CoA + AMP + H+ + H2O2 + PPi | mitochondria | 1.1.1.35, 1.3.1.34, 1.3.3.6, 2.3.1.16, 3.1.2.2, 3.1.2.27, 4.2.1.17, 5.1.99.4, 5.3.3.8, 6.2.1.- | ACAA1 or HSD17B10 or HADHA or ACOX3 or ACOT7 or ACOT8 or DECR1 or ACOT2 or ECHS1 or SLC27A1 or HSD17B4 or BAAT or HADHB or HADH or SLC27A2 or SLC27A3 or AASDH or ACOX1 or ACSF2 or SLC27A4 or ACAA2 or ECI1 or ACSF3 or ACOT4 or ACOT1 or ECI2 or AMACR or DECR2 | -
MAR06453 | 5-carboxy-gamma-chromanol + ATP + CoA + 2 H2O + NAD+ + O2 -> AMP + gamma-carboxyethyl-hydroxychroman + 2 H+ + H2O2 + NADH + PPi + propanoyl-CoA | mitochondria | 1.1.1.35, 1.3.3.6, 2.3.1.154, 2.3.1.16, 3.1.2.2, 4.2.1.17, 5.1.99.4, 6.2.1.- | ACAA1 or HSD17B10 or HADHA or ACOX3 or ACOT7 or ACOT8 or ACOT2 or ECHS1 or SLC27A1 or HSD17B4 or BAAT or HADHB or HADH or SLC27A2 or SLC27A3 or AASDH or ACOX1 or ACSF2 or SLC27A4 or ACAA2 or ACSF3 or ACOT4 or ACOT1 or AMACR | -
MAR06459 | 5-nitro-gamma-tocopherol <-> gamma-tocopheroxyl-radical + nitrite | cytosol | - | - | 11890747, 9789014
MAR06456 | gamma-tocopheroxyl-radical + H+ <-> gamma-tocopherol | cytosol | - | - | 9789014
MAR06460 | 5-nitro-gamma-tocopherol + H2O <-> gamma-tocopherol + H+ + peroxynitrite | cytosol | - | - | 11890747
MAR06464 | gamma-tocopherol + H+ + NADPH + O2 -> 13-hydroxy-gamma-tocopherol + H2O + NADP+ | cytosol | 1.14.13.30 | CYP4F11 or CYP4F22 or CYP4F2 or CYP4F8 or CYP4F3 | 11997390
MAR06466 | 13-hydroxy-gamma-tocopherol + H+ + 2 NADPH + 2 O2 -> 13-carboxy-gamma-tocopherol + 3 H2O + 2 NADP+ | cytosol | 1.14.13.30 | CYP4F11 or CYP4F22 or CYP4F2 or CYP4F8 or CYP4F3 | 11997390
RE3636C | gamma-tocopheroxyl-radical + H2O -> 8alpha-hydroxy-gamma-tocopherone + H+ | cytosol | 1.3.3.6 | - | 10385606, 11722951, 9789014 Closed in the default model.
MAR06457 | 8alpha-hydroxy-gamma-tocopherone -> gamma-tocopheroxyl-radical + hydroxide | cytosol | - | - | 10385606, 9789014, 11722951 Closed in the default model.
MAR06465 | gamma-tocopherol + H+ + NADPH + O2 -> 13-hydroxy-gamma-tocopherol + H2O + NADP+ | endoplasmic reticulum | 1.14.13.30 | CYP4F11 or CYP4F22 or CYP4F2 or CYP4F8 or CYP4F3 | 11997390 Closed in the default model.
MAR06467 | 13-hydroxy-gamma-tocopherol + H+ + 2 NADPH + 2 O2 -> 13-carboxy-gamma-tocopherol + 3 H2O + 2 NADP+ | endoplasmic reticulum | 1.14.13.30 | CYP4F11 or CYP4F22 or CYP4F2 or CYP4F8 or CYP4F3 | 11997390 Closed in the default model.
MAR06470 | 13-carboxy-gamma-tocopherol + ATP + CoA + 2 H2O + NAD+ + O2 -> 11-carboxy-gamma-chromanol + AMP + 2 H+ + H2O2 + NADH + PPi + propanoyl-CoA | mitochondria | - | - | -
MAR06471 | 11-carboxy-gamma-chromanol + ATP + CoA + 2 H2O + NAD+ + O2 -> 9-carboxy-gamma-chromanol + acetyl-CoA + AMP + 2 H+ + H2O2 + NADH + PPi | mitochondria | 1.1.1.35, 1.3.3.6, 2.3.1.154, 2.3.1.16, 3.1.2.2, 4.2.1.17, 5.1.99.4, 6.2.1.- | ACAA1 or HSD17B10 or HADHA or ACOX3 or ACOT7 or ACOT8 or ACOT2 or ECHS1 or SLC27A1 or HSD17B4 or BAAT or HADHB or HADH or SLC27A2 or SLC27A3 or AASDH or ACOX1 or ACSF2 or SLC27A4 or ACAA2 or ACSF3 or ACOT4 or ACOT1 or AMACR | -
MAR06472 | 9-carboxy-gamma-chromanol + ATP + CoA + 2 H2O + NAD+ + O2 -> 7-carboxy-gamma-chromanol + AMP + 2 H+ + H2O2 + NADH + PPi + propanoyl-CoA | mitochondria | 1.1.1.35, 1.3.3.6, 2.3.1.154, 2.3.1.16, 3.1.2.2, 4.2.1.17, 5.1.99.4, 6.2.1.- | ACAA1 or HSD17B10 or HADHA or ACOX3 or ACOT7 or ACOT8 or ACOT2 or ECHS1 or SLC27A1 or HSD17B4 or BAAT or HADHB or HADH or SLC27A2 or SLC27A3 or AASDH or ACOX1 or ACSF2 or SLC27A4 or ACAA2 or ACSF3 or ACOT4 or ACOT1 or AMACR | -
MAR06473 | 7-carboxy-gamma-chromanol + ATP + CoA + 2 H2O + NAD+ + O2 -> 5-carboxy-gamma-chromanol + acetyl-CoA + AMP + 2 H+ + H2O2 + NADH + PPi | mitochondria | 1.1.1.35, 1.3.3.6, 2.3.1.154, 2.3.1.16, 3.1.2.2, 4.2.1.17, 5.1.99.4, 6.2.1.- | ACAA1 or HSD17B10 or HADHA or ACOX3 or ACOT7 or ACOT8 or ACOT2 or ECHS1 or SLC27A1 or HSD17B4 or BAAT or HADHB or HADH or SLC27A2 or SLC27A3 or AASDH or ACOX1 or ACSF2 or SLC27A4 or ACAA2 or ACSF3 or ACOT4 or ACOT1 or AMACR | -
MAR06476 | alpha-tocopherol + H+ + NADPH + O2 -> 13-hydroxy-alpha-tocopherol + H2O + NADP+ | cytosol | 1.14.13.30 | CYP4F11 or CYP4F22 or CYP4F2 or CYP4F8 or CYP4F3 | 11997390
MAR06478 | 13-hydroxy-alpha-tocopherol + H+ + 2 NADPH + 2 O2 -> 13-carboxy-alpha-tocopherol + 3 H2O + 2 NADP+ | cytosol | 1.14.13.30 | CYP4F11 or CYP4F22 or CYP4F2 or CYP4F8 or CYP4F3 | 11997390
MAR06500 | alpha-tocopheryl hydroquinone [cytosol] + ubiquinone [mitochondria] -> alpha-tocopheryl quinone [cytosol] + ubiquinol [mitochondria] | several | - | - | 9223282, 9223282 Closed in the default model.
MAR06477 | alpha-tocopherol + H+ + NADPH + O2 -> 13-hydroxy-alpha-tocopherol + H2O + NADP+ | endoplasmic reticulum | 1.14.13.30 | CYP4F11 or CYP4F22 or CYP4F2 or CYP4F8 or CYP4F3 | 11997390 Closed in the default model.
MAR06479 | 13-hydroxy-alpha-tocopherol + H+ + 2 NADPH + 2 O2 -> 13-carboxy-alpha-tocopherol + 3 H2O + 2 NADP+ | endoplasmic reticulum | 1.14.13.30 | CYP4F11 or CYP4F22 or CYP4F2 or CYP4F8 or CYP4F3 | 11997390 Closed in the default model.
MAR06482 | 13-carboxy-alpha-tocopherol + ATP + CoA + 2 H2O + NAD+ + O2 -> 11-carboxy-alpha-chromanol + AMP + 2 H+ + H2O2 + NADH + PPi + propanoyl-CoA | mitochondria | - | - | -
MAR06484 | 11-carboxy-alpha-chromanol + ATP + CoA + 2 H2O + NAD+ + O2 -> 9-carboxy-alpha-chromanol + acetyl-CoA + AMP + 2 H+ + H2O2 + NADH + PPi | mitochondria | 1.1.1.35, 1.3.3.6, 2.3.1.154, 2.3.1.16, 3.1.2.2, 4.2.1.17, 5.1.99.4, 6.2.1.- | ACAA1 or HSD17B10 or HADHA or ACOX3 or ACOT7 or ACOT8 or ACOT2 or ECHS1 or SLC27A1 or HSD17B4 or BAAT or HADHB or HADH or SLC27A2 or SLC27A3 or AASDH or ACOX1 or ACSF2 or SLC27A4 or ACAA2 or ACSF3 or ACOT4 or ACOT1 or AMACR | -
MAR06486 | 9-carboxy-alpha-chromanol + ATP + CoA + 2 H2O + NAD+ + O2 -> 7-carboxy-alpha-chromanol + AMP + 2 H+ + H2O2 + NADH + PPi + propanoyl-CoA | mitochondria | 1.1.1.35, 1.3.3.6, 2.3.1.154, 2.3.1.16, 3.1.2.2, 4.2.1.17, 5.1.99.4, 6.2.1.- | ACAA1 or HSD17B10 or HADHA or ACOX3 or ACOT7 or ACOT8 or ACOT2 or ECHS1 or SLC27A1 or HSD17B4 or BAAT or HADHB or HADH or SLC27A2 or SLC27A3 or AASDH or ACOX1 or ACSF2 or SLC27A4 or ACAA2 or ACSF3 or ACOT4 or ACOT1 or AMACR | -
MAR06488 | 7-carboxy-alpha-chromanol + ATP + CoA + 2 H2O + NAD+ + O2 -> 5-carboxy-alpha-chromanol + acetyl-CoA + AMP + 2 H+ + H2O2 + NADH + PPi | mitochondria | - | - | -
RE2327C | alpha-tocopheryl hydroquinone + ubiquinone -> alpha-tocopheryl quinone + ubiquinol | cytosol | 1.14.99.10 | - | 9223282 Closed in the default model.
MAR06490 | gamma-carboxyethyl-hydroxychroman + UDP-glucuronate -> gamma-CEHC-glucuronide + UDP | cytosol | 2.4.1.17 | UGT2B10 or UGT2A3 or UGT2B28 or UGT3A1 or UGT2B4 or UGT1A6 or UGT3A2 or UGT2B7 or UGT2A1 or UGT2B15 or UGT2B17 or UGT2B11 or UGT1A5 or UGT1A9 or UGT1A1 or UGT1A8 or UGT1A10 or UGT1A3 or UGT1A7 or UGT1A4 | 10191290 Closed in the default model.
MAR06492 | gamma-CEHC-glucuronide + H2O <-> gamma-carboxyethyl-hydroxychroman + glucuronate + H+ | cytosol | 3.2.1.31 | KL or GUSB | 10191290, 10191290
MAR06495 | 3-carboxy-alpha-chromanol + UDP-glucuronate -> alpha-CEHC-glucuronide + UDP | cytosol | 2.4.1.17 | UGT2B10 or UGT2A3 or UGT2B28 or UGT3A1 or UGT2B4 or UGT1A6 or UGT3A2 or UGT2B7 or UGT2A1 or UGT2B15 or UGT2B17 or UGT2B11 or UGT1A5 or UGT1A9 or UGT1A1 or UGT1A8 or UGT1A10 or UGT1A3 or UGT1A7 or UGT1A4 | 10191290
MAR06496 | alpha-CEHC-glucuronide + H2O -> 3-carboxy-alpha-chromanol + glucuronate + H+ | cytosol | 3.2.1.31 | KL or GUSB | 10191290, 11818531, 11087858, 10690708

Genes: CYP4F11, CYP4F22, CYP4F2, CYP4F8, CYP4F3, ACAA1, HSD17B10, HADHA, ACOX3, ACOT7, ACOT8, ACOT2, ECHS1, SLC27A1, HSD17B4, BAAT, HADHB, HADH, SLC27A2, SLC27A3, AASDH, ACOX1, ACSF2, SLC27A4, ACAA2, ACSF3, ACOT4, ACOT1, AMACR, DECR1, ECI1, ECI2, DECR2, UGT2B10, UGT2A3, UGT2B28, UGT3A1, UGT2B4, UGT1A6, UGT3A2, UGT2B7, UGT2A1, UGT2B15, UGT2B17, UGT2B11, UGT1A5, UGT1A9, UGT1A1, UGT1A8, UGT1A10, UGT1A3, UGT1A7, UGT1A4, KL, GUSB